Bacillus_megaterium_DSM319_SEED_model (yw595/SEED): Peptidoglycan biosynthesis
Organism: Priestia megaterium
6 reactions and 5 genes.
The model file names no subsystems; reactions are grouped by the subsystem or pathway that their identifiers have in BiGG, VMH, KEGG or MetaCyc, so a group may be only a fragment of its pathway.

1. Undecaprenyl-diphosphate phosphohydrolase (rxn03901), EC 3.6.1.27
   H2O + Bactoprenyl diphosphate → Phosphate + H+ + Undecaprenylphosphate  (cytosol)
   Genes: (peg.3134) or (peg.384)

2. UDPMurAc(oyl-L-Ala-D-gamma-Glu-L-Lys-D-Ala-D-Ala):undecaprenyl- (rxn03904), EC 2.7.8.13
   Undecaprenylphosphate + UDP-N-acetylmuramoyl-L-alanyl-D-glutamyl-6-carboxy-L-lysyl-D-alanyl- D-alanine ⇌ UMP + Undecaprenyl-diphospho-N-acetylmuramoyl-L-alanyl-D-glutamyl-meso-2-6-diaminopimeloyl-D-alanyl-D-alanine  (cytosol)
   Genes: peg.4263

3. UDPMurAc(oyl-L-Ala-D-gamma-Glu-L-Lys-D-Ala-D-Ala):undecaprenyl- (rxn03903), EC 2.7.8.13
   Undecaprenylphosphate + UDPMurAc(oyl-L-Ala-D-gamma-Glu-L-Lys-D-Ala-D-Ala) ⇌ UMP + MurAc(oyl-L-Ala-D-gamma-Glu-L-Lys-D-Ala-D-Ala)-diphospho- undecaprenol  (cytosol)
   Genes: peg.4263

4. UDP-N-acetylglucosamine-N-acetylmuramyl-(pentapeptide)pyrophosphoryl-undecaprenol N-acetylglucosamine transferase (rxn03933), EC 2.4.1.227
   UDP-N-acetylglucosamine + MurAc(oyl-L-Ala-D-gamma-Glu-L-Lys-D-Ala-D-Ala)-diphospho- undecaprenol ⇌ UDP + Undecaprenyl-diphospho-N-acetylmuramoyl-(N-acetylglucosamine)-L-alanyl-gamma-D-glutamyl-L-lysyl-D-alanyl-D-alanine  (cytosol)
   Genes: peg.3035

5. Undecaprenyl-diphospho-N-acetylmuramoyl-(N-acetylglucosamine)- (rxn03407), EC 6.3.1.2
   ATP + NH3 + Undecaprenyl-diphospho-N-acetylmuramoyl-(N-acetylglucosamine)-L-alanyl-gamma-D-glutamyl-L-lysyl-D-alanyl-D-alanine → ADP + Phosphate + H+ + Undecaprenyl-diphospho-N-acetylmuramoyl-(N-acetylglucosamine)-L-alanyl-D-isoglutaminyl-L-lysyl-D-alanyl-D-alanine  (cytosol)
   Genes: peg.4079

6. UDP-N-acetylglucosamine-N-acetylmuramyl-(pentapeptide)pyrophosphoryl-undecaprenol N-acetylglucosamine transferase (rxn03408), EC 2.4.1.227
   UDP-N-acetylglucosamine + Undecaprenyl-diphospho-N-acetylmuramoyl-L-alanyl-D-glutamyl-meso-2-6-diaminopimeloyl-D-alanyl-D-alanine ⇌ UDP + Undecaprenyl-diphospho-N-acetylmuramoyl--N-acetylglucosamine-L-ala-D-glu-meso-2-6-diaminopimeloyl-D-ala-D-ala  (cytosol)
   Genes: peg.3035